Cardiolipin Biosynthesis CL(8:0/a-15:0/i-19:0/i-20:0) (PW573990)

Organism: Bos taurus
Category: Metabolic
Propagated by homology from PW365196

Summary:
Cardiolipin (CL) is an important component of the inner mitochondrial membrane where it constitutes about 20% of the total lipid composition. It is essential for the optimal function of numerous enzymes that are involved in mitochondrial energy metabolism (Wikipedia). Cardiolipin biosynthesis occurs mainly in the mitochondria, but there also exists an alternative synthesis route for CDP-diacylglycerol that takes place in the endoplasmic reticulum. This second route may supplement this pathway. All membrane-localized enzymes are coloured dark green in the image. First, dihydroxyacetone phosphate (or glycerone phosphate) from glycolysis is used by the cytosolic enzyme glycerol-3-phosphate dehydrogenase [NAD(+)] to synthesize sn-glycerol 3-phosphate. Second, the mitochondrial outer membrane enzyme glycerol-3-phosphate acyltransferase esterifies an acyl-group to the sn-1 position of sn-glycerol 3-phosphate to form 1-acyl-sn-glycerol 3-phosphate (lysophosphatidic acid or LPA). Third, the enzyme 1-acyl-sn-glycerol-3-phosphate acyltransferase converts LPA into phosphatidic acid (PA or 1,2-diacyl-sn-glycerol 3-phosphate) by esterifying an acyl-group to the sn-2 position of the glycerol backbone. PA is then transferred to the inner mitochondrial membrane to continue cardiolipin synthesis. Fourth, magnesium-dependent phosphatidate cytidylyltransferase catalyzes the conversion of PA into CDP-diacylglycerol. Fifth, CDP-diacylglycerol--glycerol-3-phosphate 3-phosphatidyltransferase synthesizes phosphatidylglycerophosphate (PGP). Sixth, phosphatidylglycerophosphatase and protein-tyrosine phosphatase dephosphorylates PGP to form phosphatidylglycerol (PG). Last, cardiolipin synthase catalyzes the synthesis of cardiolipin by transferring a phosphatidyl group from a second CDP-diacylglycerol to PG. It requires a divalent metal cation cofactor.

Proteins:
Glycerol-3-phosphate dehydrogenase [NAD(+)], cytoplasmic (GPD1, Q5EA88); Glycerol-3-phosphate dehydrogenase [NAD(+)], cytoplasmic (GPD1, Q2HJE6); Phosphatidate cytidylyltransferase 2 (CDS2, A0JNC1); CDP-diacylglycerol--glycerol-3-phosphate 3-phosphatidyltransferase, mitochondrial (PGS1, Q2KJ28); Glycerol-3-phosphate acyltransferase; 1-Acyl-sn-glycerol-3-phosphate acyltransferase epsilon; Phosphatidylglycerophosphatase and protein-tyrosine phosphatase 1; Cardiolipin synthase

Genes in the diagram:
GPAM, AGPAT4, PTPMT1, CRLS1

Metabolites:
Anteisopentadecanoyl-CoA; CDP-DG(i-19:0/i-20:0); Coenzyme A; Cytidine monophosphate; Cytidine triphosphate; Dihydroxyacetone phosphate; Glycerol 3-phosphate; Hydrogen Ion; LysoPA(8:0/0:0); NAD; NADH; Octanoyl-CoA; PA(8:0/a-15:0); PG(16:0/16:0); Phosphate; Pyrophosphate; Water

Reactions among these elements:
1. Dihydroxyacetone phosphate + NADH => Glycerol 3-phosphate + NAD; catalyst: Glycerol-3-phosphate dehydrogenase [NAD(+)], cytoplasmic (GPD1)
2. Octanoyl-CoA + Glycerol 3-phosphate => Coenzyme A + LysoPA(8:0/0:0); catalyst: Glycerol-3-phosphate acyltransferase (GNPAT)
3. LysoPA(8:0/0:0) + Anteisopentadecanoyl-CoA => Coenzyme A + PA(8:0/a-15:0); catalyst: 1-Acyl-sn-glycerol-3-phosphate acyltransferase epsilon